One subsystem of Listeria monocytogenes J0161 (ModelSEED/ProjectNotebooks), a genome-scale metabolic model of Listeria monocytogenes J0161: 9 reactions and 16 genes.
The model file names no subsystems; reactions are grouped by the subsystem or pathway that their identifiers have in BiGG, VMH, KEGG or MetaCyc, so a group may be only a fragment of its pathway.

1. Sucrose:orthophosphate alpha-D-glucosyltransferase, EC 2.4.1.7
   Phosphate + Sucrose + H+ <-> D-Fructose + Glucose-1-phosphate  (cytosol)
   Genes: peg_1014

2. alpha,alpha-Trehalose-6-phosphate phosphoglucohydrolase, EC 3.2.1.122, 3.2.1.93
   H2O + Trehalose 6-phosphate <-> D-Glucose + D-glucose-6-phosphate  (cytosol)
   Genes: peg_3042 or peg_2308

3. alpha,alpha-Trehalose:orthophosphate beta-D-glucosyltransferase, EC 2.4.1.64
   Phosphate + H+ + TRHL <-> D-Glucose + beta-D-Glucose 1-phosphate  (cytosol)
   Genes: peg_343 and peg_344

4. alpha-D-Glucoside glucohydrolase, EC 3.2.1.20
   H2O + Maltose <-> 2 D-Glucose  (cytosol)
   Genes: peg_857 or peg_858

5. Maltodextrin glucosidase (maltotriose), EC 2.4.1.8, 3.2.1.20
   H2O + Amylotriose <-> D-Glucose + Maltose  (cytosol)
   Genes: peg_857

6. Maltose:orthophosphate 1-beta-D-glucosyltransferase, EC 2.4.1.8
   Phosphate + H+ + Maltose <-> D-Glucose + beta-D-Glucose 1-phosphate  (cytosol)
   Genes: peg_343 and peg_344

7. 1,4-beta-D-Glucan glucohydrolase, EC 3.2.1.21, 3.2.1.74
   H2O + CELB <-> 2 D-Glucose  (cytosol)
   Genes: peg_1608 or peg_3131 or peg_2037 or peg_470 or peg_2883 or peg_1943 or peg_1925 or peg_500

8. beta-D-Glucose 1-phosphate 1,6-phosphomutase, EC 5.4.2.6
   beta-D-Glucose 1-phosphate <-> beta-D-Glucose 6-phosphate  (cytosol)
   Genes: peg_1992

9. beta-D-Glucoside glucohydrolase, EC 3.2.1.21
   H2O + CELB <-> 2 beta-D-Glucose  (cytosol)
   Genes: peg_1608 or peg_3131 or peg_2037 or peg_470 or peg_2883 or peg_1943 or peg_1925 or peg_500

Genes: peg_1014, peg_3042, peg_2308, peg_343, peg_344, peg_1992, peg_1608, peg_3131, peg_2037, peg_470, peg_2883, peg_1943, peg_1925, peg_500, peg_857, peg_858

Subsystem: Starch and sucrose metabolism